One subsystem of Path2Models BMID000000142114, a genome-scale metabolic model of Mycoplasma gallisepticum (strain F): 6 reactions and 4 genes.
The model assigns no subsystems; reactions are grouped by the KEGG pathway of their KEGG reaction, so a group may be only a fragment of its pathway. Arrows are two-way because the pipeline did not curate directions.

1. alpha-D-Glucose 6-phosphate ketol-isomerase, EC 5.3.1.9
   beta-D-fructofuranose 6-phosphate(2-) ⇌ alpha-D-glucose 6-phosphate(2-)  (intracellular)
   Genes: MGF_4982

2. beta-D-Glucose 1-phosphate 1,6-phosphomutase, EC 5.4.2.6
   beta-D-glucose 1-phosphate(2-) ⇌ beta-D-glucose 6-phosphate(2-)  (intracellular)
   Genes: MGF_3581

3. Isomaltose 6-alpha-D-glucanohydrolase, EC 3.2.1.10, 3.2.1.21
   H2O + isomaltose ⇌ D-glucopyranose + alpha-D-glucose  (intracellular)
   Genes: MGF_3555

4. 1,4-alpha-D-Glucan glucohydrolase, EC 3.2.1.10, 3.2.1.3
   starch + H2O ⇌ starch + alpha-D-glucose  (intracellular)
   Genes: MGF_3555

5. R02780, EC 2.7.1.69
   2 H(+) + alpha,alpha-trehalose 6-phosphate(2-) + Protein histidine ⇌ alpha,alpha-trehalose + Protein N(pi)-phospho-L-histidine  (intracellular)
   Genes: MGF_0979

6. Protein-N(pai)-phosphohistidine:sugar N(pai)-phosphotransferase, EC 2.7.1.69
   2 H(+) + maltose 6'-phosphate(2-) + Protein histidine ⇌ maltose + Protein N(pi)-phospho-L-histidine  (intracellular)
   Genes: MGF_0979

Genes: MGF_4982, MGF_3581, MGF_3555, MGF_0979

Subsystem: Starch and sucrose metabolism